A KEGG organism pathway
Organism: Clostridium botulinum A3 Loch Maree (Prokaryotes > Bacteria > Clostridia > Clostridium)
Derived from the reference map by orthology, which does not show that the pathway is active here.

Genes:
- CLK_3433: exonuclease, DNA polymerase III, epsilon subunit family [K02342; EC 2.7.7.7]
- dnaE (CLK_2806): DNA polymerase III, alpha subunit [K02337; EC 2.7.7.7]
- polC (CLK_1799): DNA polymerase III, alpha subunit, Gram-positive type [K03763; EC 2.7.7.7]
- dnaX (CLK_3165): DNA polymerase III, gamma and tau subunit [K02343; EC 2.7.7.7]
- dnaX (CLK_A0158): DNA polymerase III, subunits gamma and tau [K02343; EC 2.7.7.7]
- CLK_3233: putative DNA polymerase III, delta prime subunit [K02341; EC 2.7.7.7]
- holA (CLK_2353): DNA polymerase III, delta subunit [K02340; EC 2.7.7.7]
- holA (CLK_A0161): DNA polymerase III, delta subunit [K02340; EC 2.7.7.7]
- dnaN (CLK_3134): DNA polymerase III, beta subunit [K02338; EC 2.7.7.7]
- dnaN (CLK_A0115): DNA polymerase III, beta subunit [K02338; EC 2.7.7.7]
- dnaB (CLK_3104): replicative DNA helicase [K02314; EC 5.6.2.3]
- CLK_A0285: replicative DNA helicase [K02314; EC 5.6.2.3]
- dnaG (CLK_2323): DNA primase [K02316; EC 2.7.7.101]
- CLK_A0191: DNA primase [K02316; EC 2.7.7.101]
- CLK_1349: single-strand binding family protein [K03111]
- ssb (CLK_3111): single-strand binding protein [K03111]
- CLK_3583: single-strand binding domain protein [K03111]
- CLK_A0114: single-strand binding protein [K03111]
- ssb (CLK_A0151): single-strand binding protein [K03111]
- rnhA (CLK_3593): ribonuclease HI [K03469; EC 3.1.26.4]
- rnhB (CLK_1818): ribonuclease HII [K03470; EC 3.1.26.4]
- polA (CLK_2397): DNA polymerase I [K02335; EC 2.7.7.7]
- ligA (CLK_2687): DNA ligase, NAD-dependent [K01972; EC 6.5.1.2]

Name of this pathway: DNA replication - Clostridium botulinum A3 Loch Maree
KEGG pathway cbl03030
Class: Genetic Information Processing > Replication and repair

A complex network of interacting proteins and enzymes is required for DNA replication. Generally, DNA replication follows a multistep enzymatic pathway. At the DNA replication fork, a DNA helicase (DnaB or MCM complex) precedes the DNA synthetic machinery and unwinds the duplex parental DNA in cooperation with the SSB or RPA. On the leading strand, replication occurs continuously in a 5 to 3 direction, whereas on the lagging strand, DNA replication occurs discontinuously by synthesis and joining of short Okazaki fragments. In prokaryotes, the leading strand replication apparatus consists of a DNA polymerase (pol III core), a sliding clamp (beta), and a clamp loader (gamma delta complex). The DNA primase (DnaG) is needed to form RNA primers. Normally, during replication of the lagging-strand DNA template, an RNA primer is removed either by an RNase H or by the 5 to 3 exonuclease activity of DNA pol I, and the DNA ligase joins the Okazaki fragments. In eukaryotes, three DNA polymerases (alpha, delta, and epsilon) have been identified. DNA primase forms a permanent complex with DNA polymerase alpha. PCNA and RFC function as a clamp and a clamp loader. FEN 1 and RNase H1 remove the RNA from the Okazaki fragments and DNA ligase I joins the DNA.
